Reactions with no subsystem in an organism or community that the file does not name
Subsystem of SRR9220141.asm1 (Gibbons-Lab/2021_microbiome_course_data), a genome-scale metabolic model of an organism or community that the file does not name. It holds 44 reactions and 32 genes.

1. Aryl alcohol dehydrogenase (AALDH)
   NADH + Phenylacetaldehyde <=> NAD+ + Phenylethyl alcohol  (cytosol)

2. Phosphoadenylyl selenate reductase  thioredoxin (ADSELR)
   3'-Phosphoadenylylselenate + Reduced thioredoxin => 2 H+ + Adenosine 3',5'-bisphosphate + Selenite + Oxidized thioredoxin  (cytosol)
   Genes: k141_128_48

3. Phosphoribosylaminoimidazole carboxylase (AIRCra)
   5-amino-1-(5-phospho-D-ribosyl)imidazole + ATP + CO2 + H2O => 5-Carboxyamino-1-(5-phospho-D-ribosyl)imidazole + ADP + 2 H+ + Phosphate  (cytosol)
   Genes: k141_166_73

4. Phosphoribosylaminoimidazole carboxymutase (AIRCrb)
   5-Carboxyamino-1-(5-phospho-D-ribosyl)imidazole => 5-amino-1-(5-phospho-D-ribosyl)imidazole-4-carboxylate  (cytosol)
   Genes: k141_166_74

5. Anthranilate synthase (NH3) (ANSN)
   Chorismate + Ammonia => Anthranilate + H2O + Pyruvate  (cytosol)
   Genes: k141_160_22 and k141_160_23

6. Pyruvate acetaldehydetransferase (decarboxylating) (ACLSa_1)
   2 H+ + Pyruvate + Thiamine diphosphate => 2-(alpha-Hydroxyethyl)thiamine diphosphate + CO2  (cytosol)
   Genes: k141_21_9

7. 2-aceto-2-hydroxybutanoate synthase (ACHBS2)
   2-(alpha-Hydroxyethyl)thiamine diphosphate + 2-Oxobutanoate => (S)-2-Aceto-2-hydroxybutanoate + H+ + Thiamine diphosphate  (cytosol)
   Genes: k141_21_9

8. PDC
   2-(alpha-Hydroxyethyl)thiamine diphosphate <=> Acetaldehyde + Thiamine diphosphate  (cytosol)

9. Biomass reaction (Growth)
   0.000223 10-Formyltetrahydrofolate + 0.513689 L-Alanine + 0.000223 S-Adenosyl-L-methionine + 0.295792 L-Arginine + 0.241055 L-Asparagine + 0.241055 L-Aspartate + 54.1248 ATP + 0.005205 Calcium + 0.005205 Chloride + 0.000576 CoA + 0.0001 Co2+ + 0.133508 CTP + 0.000709 Copper + 0.09158 L-Cysteine + 0.026166 DATP + 0.027017 DCTP + 0.027017 DGTP + 0.026166 DTTP + 0.000223 FAD + 0.006715 Fe2+ + 0.007808 Iron (Fe3+) + 0.26316 L-Glutamine + 0.26316 L-Glutamate + 0.612638 Glycine + 0.215096 GTP + 48.6015 H2O + 0.094738 L-Histidine + 0.290529 L-Isoleucine + 0.195193 Potassium + 0.450531 L-Leucine + 0.343161 L-Lysine + 0.153686 L-Methionine + 0.008675 Magnesium + 0.000223 5,10-Methylenetetrahydrofolate + 0.000691 Manganese + 0.0001 Menaquinol 8 + 0.001831 NAD+ + 0.000447 NADP+ + 0.185265 L-Phenylalanine + 0.221055 L-Proline + 0.000223 Pyridoxal 5'-phosphate + 0.000223 Riboflavin C17H20N4O6 + 0.215792 L-Serine + 0.004338 Sulfate + 0.000223 5,6,7,8-Tetrahydrofolate + 0.000223 Thiamine diphosphate + 0.253687 L-Threonine + 0.056843 L-Tryptophan + 0.137896 L-Tyrosine + 0.1 Undecaprenyl-diphospho-N-acetylmuramoyl-(N-acetylglucosamine)-L-ala-D-glu-meso-2,6-diaminopimeloyl-D-ala-D-ala + 0.144104 UTP + 0.423162 L-Valine + 0.000341 Zinc => 53.95 ADP + 53.95 H+ + 53.9457 Phosphate + 0.773903 Diphosphate  (cytosol)

10. Acetolactate synthase (ACLSb_1)
   2-(alpha-Hydroxyethyl)thiamine diphosphate + Pyruvate => (S)-2-Acetolactate + H+ + Thiamine diphosphate  (cytosol)
   Genes: k141_21_9

11. Arginine deiminase (ARGDI_1)
   L-Arginine + H2O => L-Citrulline + H+ + Ammonia  (cytosol)
   Genes: k141_94_37

12. L-aspartate oxidase (deaminating; oxaloacetate) (ASPO5_2)
   L-Aspartate + H2O + O2 => Hydrogen peroxide + H+ + Ammonia + Oxaloacetate  (cytosol)
   Genes: k141_20_39

13. Carbamate kinase (CBMK4)
   ATP + CO2 + Ammonia => ADP + Carbamoyl phosphate + H+  (cytosol)
   Genes: k141_94_35

14. CTP synthase (NH3) (CTPS1_2)
   ATP + Ammonia + UTP => ADP + CTP + H+ + Phosphate  (cytosol)
   Genes: k141_65_9

15. Cysteine lyase (nadph) (CYSLY3)
   L-Cysteine + H+ + NADPH => L-Alanine + Hydrogen sulfide + NADP+  (cytosol)
   Genes: k141_181_3

16. DCMP deaminase (DCMPDA_1)
   DCMP + H2O => DUMP + Ammonia  (cytosol)
   Genes: k141_166_34

17. Dihydromonapterin reductase (DHMPTRx)
   Dihydromonapterin + H+ + NADH => NAD+ + Tetrahydromonapterin  (cytosol)
   Genes: k141_63_3

18. 1 4 dihydroxy 2 naphthoate octaprenyltransferase (DHNAOT_1)
   1,4-Dihydroxy-2-naphthoate + NAD+ + All-trans-Octaprenyl diphosphate => 2-Demethylmenaquinone 8 + CO2 + NADH + Diphosphate  (cytosol)
   Genes: k141_74_23

19. FGFT
   N2-Formyl-N1-(5-phospho-D-ribosyl)glycinamide + 2 H+ + 5,6,7,8-Tetrahydrofolate => N1-(5-Phospho-D-ribosyl)glycinamide + H2O + 5,10-Methenyltetrahydrofolate  (cytosol)
   Genes: k141_166_64

20. Fumarate reductase NADH (FRDx)
   Fumarate + H+ + NADH => NAD+ + Succinate  (cytosol)
   Genes: k141_129_16

21. Aldose 1 epimerase (GALM)
   D-Galactose <=> Alpha D galactose  (cytosol)
   Genes: k141_6_21

22. Galactokinase (GALK2)
   Alpha D galactose + ATP => ADP + Alpha-D-Galactose 1-phosphate + H+  (cytosol)
   Genes: k141_6_22

23. Glutamine synthetase (GLNS_1)
   ATP + L-Glutamate + Ammonia => ADP + L-Glutamine + Phosphate  (cytosol)
   Genes: k141_65_8

24. Glutamyl tRNA synthetase (GLUTRS_2)
   ATP + L-Glutamate + TRNA (Glu) => AMP + L-Glutamyl-tRNA(Glu) + Diphosphate  (cytosol)
   Genes: k141_111_6

25. Glutaredoxin reductase (GRXR), EC 1.8.4.2
   Glutaredoxin (oxidized) + 2 Reduced glutathione => Glutaredoxin (reduced) + Oxidized glutathione  (cytosol)

26. Carboxylic acid dissociation (H2CO3D2)
   H+ + Bicarbonate <=> Carbonic acid  (cytosol)
   Genes: none (spontaneous)

27. Malolactic enzyme (MALLAC)
   H+ + L-Malate => CO2 + L-Lactate  (cytosol)
   Genes: k141_128_67

28. NADH peroxidase (NADHPO), EC 1.11.1.1
   Hydrogen peroxide + H+ + NADH => 2 H2O + NAD+  (cytosol)
   Genes: k141_49_18 or (k141_124_56 and k141_124_57)

29. NADH oxidase (NOX), EC 1.6.3.1, 1.6.3.3
   H+ + NADH + O2 => Hydrogen peroxide + NAD+  (cytosol)
   Genes: k141_163_22 or k141_26_6 or k141_49_18

30. Prenyl transferase (PREN)
   Farnesyl diphosphate + 4 Isopentenyl diphosphate => All-trans-Heptaprenyl diphosphate + 4 Diphosphate  (cytosol)
   Genes: k141_74_17

31. Thymidine kinase GTPThymidine (TMDK2)
   GTP + Thymidine => DTMP + GDP + H+  (cytosol)
   Genes: k141_148_23

32. Tryptophan synthase (TRPS3_1)
   C'-(3-Indolyl)-glycerol 3-phosphate => Glyceraldehyde 3-phosphate + Indole  (cytosol)
   Genes: k141_160_17 and k141_160_18

33. Tryptophan synthase (TRPS2_1)
   Indole + L-Serine <=> H2O + L-Tryptophan  (cytosol)
   Genes: k141_160_17 and k141_160_18

34. Aromatic amino acid aminotransferase phenylalanine (araphe3)
   Indolepyruvate + L-Phenylalanine <=> Phenylpyruvate + L-Tryptophan  (cytosol)
   Genes: k141_120_15

35. Aromatic amino acid aminotransferase phenylalanine (araphe1)
   4-Methyl-2-oxopentanoate + L-Phenylalanine <=> L-Leucine + Phenylpyruvate  (cytosol)
   Genes: k141_120_15

36. Aromatic amino acid aminotransferase tryptophan (aratry1)
   4-Methyl-2-oxopentanoate + L-Tryptophan <=> Indolepyruvate + L-Leucine  (cytosol)
   Genes: k141_120_15

37. Aromatic amino acid aminotransferase tryptophan (aratry2)
   (S)-3-Methyl-2-oxopentanoate + L-Tryptophan <=> L-Isoleucine + Indolepyruvate  (cytosol)
   Genes: k141_120_15

38. Aromatic amino acid aminotransferase phenylalanine (araphe2)
   (S)-3-Methyl-2-oxopentanoate + L-Phenylalanine <=> L-Isoleucine + Phenylpyruvate  (cytosol)
   Genes: k141_120_15

39. Aromatic amino acid aminotransferase tyrosine (aratyr2)
   (S)-3-Methyl-2-oxopentanoate + L-Tyrosine <=> 3-(4-Hydroxyphenyl)pyruvate + L-Isoleucine  (cytosol)
   Genes: k141_120_15

40. Aromatic amino acid aminotransferase tyrosine (aratyr1)
   4-Methyl-2-oxopentanoate + L-Tyrosine <=> 3-(4-Hydroxyphenyl)pyruvate + L-Leucine  (cytosol)
   Genes: k141_120_15

41. Aromatic amino acid aminotransferase tyrosine (aratyr3)
   Phenylpyruvate + L-Tyrosine <=> 3-(4-Hydroxyphenyl)pyruvate + L-Phenylalanine  (cytosol)
   Genes: k141_120_15

42. Aromatic amino acid aminotransferase tyrosine (aratyr4)
   Indolepyruvate + L-Tyrosine <=> 3-(4-Hydroxyphenyl)pyruvate + L-Tryptophan  (cytosol)
   Genes: k141_120_15

43. L-phenylalanine oxidoreductase (decarboxylating) (PHEOR)
   O2 + L-Phenylalanine => CO2 + H2O + 2 Phenylacetamide  (cytosol)

44. Amidase (AMID2_1)
   H2O + 2 Phenylacetamide => H+ + Ammonia + Phenylacetic acid  (cytosol)
   Genes: k141_124_36

Genes: k141_21_9, k141_128_48, k141_166_73, k141_166_74, k141_124_36, k141_160_22, k141_160_23, k141_94_37, k141_20_39, k141_94_35, k141_65_9, k141_181_3, k141_166_34, k141_63_3, k141_74_23, k141_166_64, k141_129_16, k141_6_22, k141_6_21, k141_65_8, k141_111_6, k141_128_67, k141_49_18, k141_124_56, k141_124_57, k141_163_22, k141_26_6, k141_74_17, k141_148_23, k141_160_17, k141_160_18, k141_120_15